One subsystem of AGORA2 Acinetobacter baumannii MDR ZJ06, a genome-scale metabolic model of Acinetobacter baumannii MDR ZJ06, version 2.01: 11 reactions and 8 genes.

1. acyl-carrier protein synthase, EC 2.7.8.7
   apoprotein + CoA -> acyl carrier protein + H+ + adenosine 3,5-bismonophosphate(4-)  (cytosol)

2. 3-methyl-2-oxobutanoate hydroxymethyltransferase, EC 2.1.2.11
   3-methyl-2-oxobutanoate + H2O + 5,10-Methylenetetrahydrofolate -> 2-Dehydropantoate + 5,6,7,8-Tetrahydrofolate  (cytosol)
   Genes: 497978.4.620.peg

3. 2 dehydropantoate 2 reductase, EC 1.1.1.169
   2-Dehydropantoate + H+ + NADPH <-> NADP+ + (R)-Pantoate  (cytosol)
   Genes: ABZJ_RS03010

4. pantothenate synthase, EC 6.3.2.1
   beta-alanine + ATP + (R)-Pantoate -> AMP + H+ + (R)-Pantothenate + Diphosphate  (cytosol)
   Genes: 497978.4.621.peg

5. Pantothenate Kinase, EC 2.7.1.33
   ATP + (R)-Pantothenate -> D-4-Phosphopantothenate + ADP + H+  (cytosol)
   Genes: 497978.4.783_9.peg

6. Phosphopantothenate-Cysteine Ligase, EC 6.3.2.-, 6.3.2.5
   D-4-Phosphopantothenate + ATP + L-cysteine -> N-((R)-4-Phosphopantothenoyl)-L-cysteine + AMP + H+ + Diphosphate  (cytosol)
   Genes: ABZJ_RS16530

7. Phosphopantothenoylcysteine Decarboxylase, EC 4.1.1.36
   N-((R)-4-Phosphopantothenoyl)-L-cysteine + H+ -> CO2 + Pantetheine 4-phosphate  (cytosol)
   Genes: 497978.4.3250.peg

8. Phosphopantetheine Adenylyltransferase (Ec 2.7.7.3)
   ATP + H+ + Pantetheine 4-phosphate -> Dephospho-CoA + Diphosphate  (cytosol)
   Genes: 497978.4.829_15.peg

9. Dephospho Coenzyme A Kinase, EC 2.7.1.24
   ATP + Dephospho-CoA -> ADP + CoA + H+  (cytosol)
   Genes: 497978.4.371_12.peg

10. ATP:Pantothenate 4-Phosphotransferase, EC 2.7.1.33
   ATP + pantetheine <-> ADP + H+ + Pantetheine 4-phosphate  (cytosol)
   Genes: 497978.4.783_9.peg

11. (R)-4-Phosphopantothenate:L-Cysteine Ligase Ec:6.3.2.5
   D-4-Phosphopantothenate + CTP + L-cysteine -> N-((R)-4-Phosphopantothenoyl)-L-cysteine + CMP + H+ + Diphosphate  (cytosol)
   Genes: 497978.4.3250.peg

Genes: 497978.4.371_12.peg, ABZJ_RS03010, 497978.4.620.peg, 497978.4.621.peg, 497978.4.783_9.peg, 497978.4.3250.peg, ABZJ_RS16530, 497978.4.829_15.peg

Subsystem: CoA synthesis